Biosynthesis of type II polyketide products in Staphylococcus aureus (strain 04-02981)
Subsystem of Path2Models BMID000000142466, a genome-scale metabolic model of Staphylococcus aureus (strain 04-02981). It holds 1 reaction and 1 gene.
The model assigns no subsystems; reactions are grouped by the KEGG pathway of their KEGG reaction, so a group may be only a fragment of its pathway. Arrows are two-way because the pipeline did not curate directions.

reaction | equation | compartment | EC | gene rule | PMID
FMNH2:NAD+ oxidoreductase | 2 H(+) + NADH(2-) + flavin mononucleotide <-> FMNH2 + NAD(+) | intracellular | 1.5.1.-, 1.5.1.29, 1.5.1.39, 1.5.1.41, 1.5.1.42 | SA2981_0338 | -